PRPP biosynthesis in Pseudomonas putida KT2440
Subsystem of Generated from BioCyc Pathway/Genome Database (SystemsBioinformatics/pub-data), a genome-scale metabolic model of Pseudomonas putida KT2440. It holds 4 reactions and 1 gene.

reaction | equation | compartment | EC | gene rule | PMID
PRPPSYN-RXN-CPD-15895/ATP//PRPP/AMP/PROTON.31. | aldehydo-D-ribose 5-phosphate + ATP -> 5-phospho-alpha-D-ribose 1-diphosphate + AMP + H+ | CCO-CYTOSOL | 2.7.6.1 | PP_0722 | -
PRPPSYN-RXN-CPD-16551/ATP//PRPP/AMP/PROTON.31. | beta-D-ribose 5-phosphate + ATP -> 5-phospho-alpha-D-ribose 1-diphosphate + AMP + H+ | CCO-CYTOSOL | 2.7.6.1 | PP_0722 | -
PRPPSYN-RXN-CPD-15318/ATP//PRPP/AMP/PROTON.31. | alpha-D-ribose 5-phosphate + ATP -> 5-phospho-alpha-D-ribose 1-diphosphate + AMP + H+ | CCO-CYTOSOL | 2.7.6.1 | PP_0722 | -
PRPPSYN-RXN: ATP:D-ribose-5-phosphate pyrophosphotransferase | D-ribose 5-phosphate + ATP -> 5-phospho-alpha-D-ribose 1-diphosphate + AMP + H+ | CCO-CYTOSOL | 2.7.6.1 | PP_0722 | -